Path2Models BMID000000140880: Butanoate metabolism
Organism: Pelobacter propionicus (strain DSM 2379)
16 reactions and 38 genes.
The model assigns no subsystems; reactions are grouped by the KEGG pathway of their KEGG reaction, so a group may be only a fragment of its pathway. Arrows are two-way because the pipeline did not curate directions.

1. Succinate-semialdehyde:NAD+ oxidoreductase, EC 1.2.1.16, 1.2.1.24
   2 H(+) + NADH(2-) + succinate(2-) <=> 4-oxobutanoate + H2O + NAD(+)  (intracellular)
   Genes: Ppro_2886

2. (R,R)-Butane-2,3-diol:NAD+ oxidoreductase, EC 1.1.1.4
   H(+) + NADH(2-) + (R)-acetoin <=> (R,R)-butane-2,3-diol + NAD(+)  (intracellular)
   Genes: Ppro_3110

3. (R)-Acetoin:NAD+ oxidoreductase, EC 1.1.1.303, 1.1.1.4, 1.1.1.5
   H(+) + NADH(2-) + butane-2,3-dione <=> (R)-acetoin + NAD(+)  (intracellular)
   Genes: Ppro_3110

4. R03544, EC 1.1.1.-
   H(+) + NADH(2-) + butanal <=> butan-1-ol + NAD(+)  (intracellular)

5. R03545, EC 1.1.1.-
   H(+) + butanal + NADPH <=> butan-1-ol + NADP(+)  (intracellular)

6. Succinate-semialdehyde:NADP+ oxidoreductase, EC 1.2.1.16, 1.2.1.79
   2 H(+) + succinate(2-) + NADPH <=> 4-oxobutanoate + H2O + NADP(+)  (intracellular)
   Genes: Ppro_2886 or MetaCyc_GHL0_2935_MONOMER

7. butanal:NADP+ oxidoreductase (CoA-acylating), EC 1.2.1.10, 1.2.1.57
   H(+) + butanoyl-CoA + NADPH <=> butanal + CoA + NADP(+)  (intracellular)

8. 4-aminobutanoate:2-oxoglutarate aminotransferase, EC 2.6.1.19
   4-oxobutanoate + L-glutamate <=> 4-aminobutanoate + 2-oxoglutarate  (intracellular)
   Genes: Ppro_0566 or MetaCyc_GHL0_570_MONOMER

9. L-glutamate 1-carboxy-lyase (4-aminobutanoate-forming), EC 4.1.1.15, 4.1.1.19
   H(+) + L-glutamate <=> CO(2) + 4-aminobutanoate  (intracellular)
   Genes: Ppro_0931

10. 4-aminobutyrate transaminase (pyruvate dependent), EC 2.6.1.-, 2.6.1.96
   4-oxobutanoate + L-alanine zwitterion <=> 4-aminobutanoate + pyruvate  (intracellular)
   Genes: Ppro_0566

11. pyruvate:ferredoxin 2-oxidoreductase (CoA-acetylating), EC 1.2.7.-, 1.2.7.1
   H(+) + CO(2) + reduced ferredoxin + acetyl-CoA(4-) <=> CoA + oxidized ferredoxin + pyruvate  (intracellular)
   Genes: Ppro_0319 or Ppro_0322 or Ppro_0323 or Ppro_0324 or Ppro_0325 or Ppro_0470 or Ppro_0471 or Ppro_0472 or Ppro_1024 or Ppro_1025 or Ppro_1026 or Ppro_1027 or Ppro_1028 or Ppro_1030 or Ppro_0298 or MetaCyc_GHL0_324_MONOMER or MetaCyc_GHL0_325_MONOMER or MetaCyc_GHL0_475_MONOMER or MetaCyc_GHL0_476_MONOMER or MetaCyc_GHL0_552_MONOMER or MetaCyc_GHL0_2361_MONOMER

12. pyruvate:pyruvate acetaldehydetransferase (decarboxylating), EC 2.2.1.6, 4.1.3.18
   H(+) + 2 pyruvate <=> CO(2) + 2-acetyllactate  (intracellular)
   Genes: Ppro_2556 or Ppro_2557 or Ppro_2558 or MetaCyc_GHL0_2596_MONOMER or MetaCyc_GHL0_2597_MONOMER or MetaCyc_GHL0_2598_MONOMER

13. Acetyl-CoA:formate C-acetyltransferase, EC 1.97.1.4, 2.3.1.54
   CoA + pyruvate <=> acetyl-CoA(4-) + formate  (intracellular)
   Genes: Ppro_0319 or Ppro_0322 or Ppro_0323 or Ppro_0324 or Ppro_0325 or Ppro_0470 or Ppro_0471 or Ppro_0472 or Ppro_1024 or Ppro_1025 or Ppro_1026 or Ppro_1027 or Ppro_1028 or Ppro_1030

14. Succinate:ubiquinone oxidoreductase, EC 1.3.5.1
   succinate(2-) + Ubiquinone <=> Ubiquinol + fumarate(2-)  (intracellular)
   Genes: Ppro_2481 or Ppro_2482 or Ppro_2483

15. (S)-3-Hydroxybutanoyl-CoA hydro-lyase, EC 4.2.1.-, 4.2.1.116, 4.2.1.17, 4.2.1.55
   H2O + crotonoyl-CoA(4-) <=> (S)-3-hydroxybutanoyl-CoA(4-)  (intracellular)
   Genes: MetaCyc_GHL0_94_MONOMER

16. R03937, EC 4.2.1.-
   4 H(+) + H2O + trans-glutaconyl-CoA <=> 3 H(+) + 2-Hydroxyglutaryl-CoA  (intracellular)
   Genes: MetaCyc_GHL0_1294_MONOMER

Genes: Ppro_0319, Ppro_0322, Ppro_0323, Ppro_0324, Ppro_0325, Ppro_0470, Ppro_0471, Ppro_0472, Ppro_1024, Ppro_1025, Ppro_1026, Ppro_1027, Ppro_1028, Ppro_1030, Ppro_0298, MetaCyc_GHL0_324_MONOMER, MetaCyc_GHL0_325_MONOMER, MetaCyc_GHL0_475_MONOMER, MetaCyc_GHL0_476_MONOMER, MetaCyc_GHL0_552_MONOMER, MetaCyc_GHL0_2361_MONOMER, Ppro_2886, MetaCyc_GHL0_2935_MONOMER, Ppro_0566, MetaCyc_GHL0_570_MONOMER, Ppro_0931, Ppro_2556, Ppro_2557, Ppro_2558, MetaCyc_GHL0_2596_MONOMER, MetaCyc_GHL0_2597_MONOMER, MetaCyc_GHL0_2598_MONOMER, Ppro_3110, Ppro_2481, Ppro_2482, Ppro_2483, MetaCyc_GHL0_94_MONOMER, MetaCyc_GHL0_1294_MONOMER